Arginine and proline metabolism in an organism or community that the file does not name
Subsystem of Model Exported from COBRA Toolbox (emilpaulitz/PCM), a genome-scale metabolic model of an organism or community that the file does not name. It holds 28 reactions and 53 genes.

- Nicotinamide adenine dinucleotide + L-Proline <-> Nicotinamide adenine dinucleotide - reduced + 2 H+, proton + (S)-1-pyrroline-5-carboxylate in the chloroplast. L-proline:NAD+ 5-oxidoreductase (EC 1.5.1.2), no gene assigned.
- Adenosine 5-triphosphate + Glutamate + 2 H+, proton -> Adenosine 5-diphosphate + L-gamma-glutamyl in the chloroplast. ATP:L-glutamate 5-phosphotransferase (EC 2.7.2.11), no gene assigned.
- Adenosine 5-triphosphate + H+, proton + N-Acetyl-L-glutamate <-> Adenosine 5-diphosphate + N-Acetyl-L-glutamate 5-phosphate in the chloroplast. ATP:N-acetyl-L-glutamate 5-phosphotransferase (EC 2.7.2.8), encoded by EZV62_013779.
- Nicotinamide adenine dinucleotide phosphate - reduced + L-gamma-glutamyl -> Nicotinamide adenine dinucleotide phosphate + Orthophosphate + H+, proton + L-glutamic in the chloroplast. L-glutamate-5-semialdehyde:NADP+ 5-oxidoreductase (phosphorylating) (EC 1.2.1.41), no gene assigned.
- N-(L-Arginino)succinate <-> L-Arginine + 2 H+, proton + Fumarate in the chloroplast. 2-(Nomega-L-arginino)succinate arginine-lyase (fumarate-forming) (EC 4.3.2.1), encoded by EZV62_021838.
- Nicotinamide adenine dinucleotide phosphate - reduced + O2, oxygen + L-Arginine + H+, proton -> H2O, water + Nicotinamide adenine dinucleotide phosphate + N(omega)-Hydroxyarginine in the chloroplast. L-arginine,NADPH:oxygen oxidoreductase (N-(omega)-hydroxyarginine-forming) (EC 1.14.13.39), encoded by EZV62_015544.
- H2O, water + Glutamine -> Ammonia + Glutamate in the chloroplast. L-glutamine amidohydrolase (EC 1.4.7.1, 2.6.1.85, 6.3.4.2, 6.3.5.5), encoded by EZV62_000265 or EZV62_005103 or EZV62_006159 or lcl_VAHF01000002.1_prot_TXG70168.1_2025 or lcl_VAHF01000002.1_prot_TXG71224.1_3081.
- alpha-Ketoglutarate, 2-Oxoglutarate + L-Alanine <-> Pyruvate + Glutamate in the chloroplast. L-alanine:2-oxoglutarate aminotransferase (EC 2.6.1.2), encoded by lcl_VAHF01000002.1_prot_TXG68174.1_31 or lcl_VAHF01000008.1_prot_TXG56221.1_491.
- Pyruvate + L-Arginine + H+, proton -> L-Alanine + 5-Guanidino-2-oxopentanoate in the chloroplast. L-arginine:pyruvate aminotransferase (EC 2.6.1.84), encoded by lcl_VAHF01000005.1_prot_TXG60919.1_207. Evidence and GPR from Uniprot or BRENDA
- alpha-Ketoglutarate, 2-Oxoglutarate + Aspartate <-> Glutamate + Oxaloacetate in the chloroplast. L-Aspartate:2-oxoglutarate aminotransferase (EC 2.6.1.1), encoded by lcl_VAHF01000005.1_prot_TXG62232.1_1520.
- alpha-Ketoglutarate, 2-Oxoglutarate + H+, proton + N-Acetylornithine <-> Glutamate + N-Acetyl-L-glutamate 5-semialdehyde in the chloroplast. N2-Acetyl-L-ornithine:2-oxoglutarate aminotransferase (EC 2.6.1.11), encoded by EZV62_006130.
- alpha-Ketoglutarate, 2-Oxoglutarate + H+, proton + L-erythro-4-Hydroxyglutamate <-> Glutamate + (4R)-4-Hydroxy-2-oxoglutarate in the chloroplast. L-erythro-4-hydroxyglutamate:2-oxoglutarate aminotransferase (EC 2.6.1.1), encoded by lcl_VAHF01000005.1_prot_TXG61400.1_688 or lcl_VAHF01000005.1_prot_TXG62037.1_1325 or lcl_VAHF01000005.1_prot_TXG62232.1_1520.
- H2O, water + Nicotinamide adenine dinucleotide + Glutamate <-> Nicotinamide adenine dinucleotide - reduced + Ammonia + alpha-Ketoglutarate, 2-Oxoglutarate + H+, proton in the chloroplast. L-glutamate:NAD+ oxidoreductase (deaminating) (EC 1.4.1.14, 1.4.1.2, 1.4.1.3), encoded by lcl_VAHF01000002.1_prot_TXG71224.1_3081. Imported from aragem model, gpr from Uniprot
- alpha-Ketoglutarate, 2-Oxoglutarate + L-Ornithine + H+, proton <-> Glutamate + L-glutamic in the chloroplast. L-ornithine:2-oxo-acid aminotransferase (EC 2.6.1.13), no gene assigned. Evidence and GPR from Uniprot or BRENDA
- L-glutamic <-> H2O, water + H+, proton + (S)-1-pyrroline-5-carboxylate in the chloroplast. (spontaneous), no gene assigned.
- H2O, water + 2 Adenosine 5-triphosphate + Glutamine + Bicarbonate -> 2 Adenosine 5-diphosphate + Orthophosphate + Glutamate + 2 H+, proton + Carbamoyl phosphate in the chloroplast. CBP synthase (EC 6.3.5.5), encoded by lcl_VAHF01000001.1_prot_TXG73923.1_2502 and At3g27740.
- 3 Nicotinamide adenine dinucleotide phosphate - reduced + 4 O2, oxygen + 2 L-Arginine + 3 H+, proton -> 4 H2O, water + 3 Nicotinamide adenine dinucleotide phosphate + 2 L-Citrulline + 2 Nitric oxide in the chloroplast. L-arginine,NADPH:oxygen oxidoreductase (nitric-oxide-forming) (EC 1.14.13.39), encoded by EZV62_015544.
- H2O, water + 2 Adenosine 5-triphosphate + CO2, carbon dioxide + Ammonia -> 2 Adenosine 5-diphosphate + Orthophosphate + 3 H+, proton + Carbamoyl phosphate in the chloroplast. carbon-dioxide:ammonia ligase (ADP-forming,carbamate-phosphorylating) (EC 6.3.4.16), encoded by lcl_VAHF01000001.1_prot_TXG73923.1_2502. Imported from aragem model, gpr from Uniprot
- Nicotinamide adenine dinucleotide phosphate - reduced + 2 O2, oxygen + H+, proton + 2 N(omega)-Hydroxyarginine -> 2 H2O, water + Nicotinamide adenine dinucleotide phosphate + 2 L-Citrulline + 2 Nitric oxide in the chloroplast. N-(omega)-Hydroxyarginine,NADPH:oxygen oxidoreductase (nitric-oxide-forming) (EC 1.14.13.39), encoded by EZV62_015544.
- H2O, water + Nicotinamide adenine dinucleotide + 4-Aminobutyraldehyde -> Nicotinamide adenine dinucleotide - reduced + H+, proton + 4-Aminobutanoate in the chloroplast. 4-aminobutanal:NAD+ 1-oxidoreductase; (EC 1.2.1.19, 1.2.1.3), encoded by lcl_VAHF01000011.1_prot_TXG50340.1_182. Imported from aragem model, gpr from Uniprot
- H2O, water + H+, proton + 4-Guanidinobutanamide -> Ammonia + 4-Guanidinobutanoate in the chloroplast. 4-guanidinobutanamide amidohydrolase (EC 3.5.1.4), encoded by GRMZM2G022192_T01.CDS or GRMZM5G819320_T01.CDS or GRMZM2G022192_T03.CDS or GRMZM5G819320_T02.CDS or GRMZM2G022192_T02.CDS or GRMZM2G443495_T02.CDS or GRMZM2G053466_T07.CDS or GRMZM2G169087_T01.CDS or GRMZM2G117614_T01.CDS or GRMZM2G053466_T08.CDS or GRMZM2G117614_T04.CDS or GRMZM2G111309_T01.CDS or GRMZM2G053466_T04.CDS or GRMZM2G443495_T04.CDS or GRMZM2G443495_T05.CDS or GRMZM2G159542_T02.CDS or GRMZM2G117614_T03.CDS or GRMZM2G443495_T01.CDS or GRMZM2G053466_T03.CDS or GRMZM2G159542_T01.CDS or GRMZM2G053466_T01.CDS or GRMZM2G053466_T02.CDS or GRMZM2G103825_T01.CDS or GRMZM2G023023_T01.CDS or GRMZM2G053466_T06.CDS or GRMZM2G443495_T03.CDS or GRMZM2G117614_T02.CDS or GRMZM2G053466_T05.CDS. Evidence and GPR from Uniprot or BRENDA
- H2O, water + L-Arginine <-> L-Ornithine + Urea in the chloroplast. L-arginine amidinohydrolase (EC 3.5.3.1), encoded by lcl_VAHF01000004.1_prot_TXG62678.1_254. Imported from aragem model, gpr from Uniprot
- L-Ornithine + Carbamoyl phosphate <-> Orthophosphate + L-Citrulline in the chloroplast. Carbamoyl-phosphate:L-ornithine carbamoyltransferase (EC 2.1.3.3), encoded by EZV62_021366.
- Adenosine 5-triphosphate + Aspartate + L-Citrulline -> Diphosphate, Pyrophosphate + Adenosine 5-monophosphate + N-(L-Arginino)succinate in the chloroplast. L-Citrulline:L-aspartate ligase (AMP-forming) (EC 6.3.4.5), no gene assigned.
- H2O, water + Agmatine -> Urea + Putrescine in the chloroplast. agmatine amidinohydrolase (EC 3.5.3.11), encoded by lcl_VAHF01000004.1_prot_TXG62678.1_254. Imported from aragem model, gpr from Uniprot
- H2O, water + 4-(L-gamma-Glutamylamino)butanoate -> Glutamate + H+, proton + 4-Aminobutanoate in the chloroplast. 4-(gamma-L-glutamylamino)butanoate amidohydrolase (EC 3.5.1.94), encoded by Potri.T063800 or Potri.010G120600 or Potri.017G118600. Evidence and GPR from Uniprot or BRENDA
- H2O, water + N-Acetylornithine -> Acetate + L-Ornithine + H+, proton in the chloroplast. N2-acetyl-L-ornithine amidohydrolase (EC 3.5.1.14, 3.5.1.16), encoded by Potri.001G143200 or Potri.003G091100. Evidence and GPR from Uniprot or BRENDA
- (4R)-4-Hydroxy-2-oxoglutarate -> Pyruvate + H+, proton + Glyoxylate in the chloroplast. 4-hydroxy-2-oxoglutarate glyoxylate-lyase (pyruvate-forming) (EC 4.1.3.16), encoded by unknown gene. Evidence and GPR from Uniprot or BRENDA

Genes: EZV62_000265, EZV62_005103, EZV62_006159, lcl_VAHF01000002.1_prot_TXG70168.1_2025, lcl_VAHF01000002.1_prot_TXG71224.1_3081, lcl_VAHF01000002.1_prot_TXG68174.1_31, lcl_VAHF01000008.1_prot_TXG56221.1_491, lcl_VAHF01000005.1_prot_TXG62232.1_1520, EZV62_021838, EZV62_021366, EZV62_006130, EZV62_013779, lcl_VAHF01000001.1_prot_TXG73923.1_2502, At3g27740, EZV62_015544, lcl_VAHF01000011.1_prot_TXG50340.1_182, lcl_VAHF01000005.1_prot_TXG61400.1_688, lcl_VAHF01000005.1_prot_TXG62037.1_1325, lcl_VAHF01000004.1_prot_TXG62678.1_254, lcl_VAHF01000005.1_prot_TXG60919.1_207, GRMZM2G022192_T01.CDS, GRMZM5G819320_T01.CDS, GRMZM2G022192_T03.CDS, GRMZM5G819320_T02.CDS, GRMZM2G022192_T02.CDS, GRMZM2G443495_T02.CDS, GRMZM2G053466_T07.CDS, GRMZM2G169087_T01.CDS, GRMZM2G117614_T01.CDS, GRMZM2G053466_T08.CDS, GRMZM2G117614_T04.CDS, GRMZM2G111309_T01.CDS, GRMZM2G053466_T04.CDS, GRMZM2G443495_T04.CDS, GRMZM2G443495_T05.CDS, GRMZM2G159542_T02.CDS, GRMZM2G117614_T03.CDS, GRMZM2G443495_T01.CDS, GRMZM2G053466_T03.CDS, GRMZM2G159542_T01.CDS, GRMZM2G053466_T01.CDS, GRMZM2G053466_T02.CDS, GRMZM2G103825_T01.CDS, GRMZM2G023023_T01.CDS, GRMZM2G053466_T06.CDS, GRMZM2G443495_T03.CDS, GRMZM2G117614_T02.CDS, GRMZM2G053466_T05.CDS, Potri.T063800, Potri.010G120600, Potri.017G118600, Potri.001G143200, Potri.003G091100